38347.3 (emmamglass/PATHGENN): Fatty acid elongation
Organism: Leptospira interrogans serovar Hardjo-prajitno
25 reactions and 14 genes.
The model file names no subsystems; reactions are grouped by the subsystem or pathway that their identifiers have in BiGG, VMH, KEGG or MetaCyc, so a group may be only a fragment of its pathway.
The model names genes by KEGG entries, such as lil:LA_4114. These are probably homologs, not this organism's own genes.

1. 3-ketoacyl-CoA thiolase (rxn19982_c), EC 2.3.1.16
   3-Oxododecanoyl-CoA + CoA <=> Acetyl-CoA + Decanoyl-CoA  (cytosol)
   Genes: lil:LA_4114 or lil:LA_2689

2. Acetyl-Coa C-Acyltransferase, Putative / 3-Ketoacyl-Coa Thiolase, Putative (rxn19980_c), EC 2.3.1.16, 2.3.1.9
   Acetyl-CoA + Butyryl-CoA <=> 3-Oxohexanoyl-CoA + CoA  (cytosol)
   Genes: lil:LA_4114 or lil:LA_2689 or lil:LA_0828 or lil:LA_0457 or lis:LIL_12660 or lil:LA_4139

3. 3-Hydroxyacyl-Coa Dehydrogenase (C6:0) (rxn34734_c), EC 1.1.1.211, 1.1.1.35
   NADH + H+ + 3-Oxohexanoyl-CoA <=> NAD + (S)-Hydroxyhexanoyl-CoA  (cytosol)
   Genes: vcp:H9L18_12175

4. Enoyl-Coa Hydratase (C6:0) (rxn34728_c), EC 4.2.1.-, 4.2.1.17, 4.2.1.74
   (S)-Hydroxyhexanoyl-CoA <=> H2O + (2E)-Hexenoyl-CoA  (cytosol)
   Genes: lil:LA_1032 or lie:LIF_A2699 or lis:LIL_10573

5. Trans-Hex-2-Enoyl-Coa Reductase (rxn32210_c), EC 1.3.1.38, 1.3.1.8
   NADPH + H+ + (2E)-Hexenoyl-CoA <=> NADP + Hexanoyl-CoA  (cytosol)
   Genes: amu:Amuc_1190

6. Acetyl-Coa C-Acyltransferase, Putative / 3-Ketoacyl-Coa Thiolase, Putative (rxn19989_c), EC 2.3.1.16
   Acetyl-CoA + Hexanoyl-CoA <=> 3-Oxooctanoyl-CoA + CoA  (cytosol)
   Genes: lil:LA_4114 or lil:LA_2689

7. 3-Hydroxyacyl-Coa Dehydrogenase (C8:0) (rxn34735_c), EC 1.1.1.211, 1.1.1.35
   NADH + H+ + 3-Oxooctanoyl-CoA <=> NAD + (S)-Hydroxyoctanoyl-CoA  (cytosol)
   Genes: vcp:H9L18_12175

8. Enoyl-Coa Hydratase (C8:0) (rxn34729_c), EC 4.2.1.17, 4.2.1.74
   (S)-Hydroxyoctanoyl-CoA <=> H2O + (2E)-Octenoyl-CoA  (cytosol)
   Genes: lil:LA_1032 or lie:LIF_A2699 or lis:LIL_10573

9. Trans-Oct-2-Enoyl-Coa Reductase (rxn33327_c), EC 1.3.1.38, 1.3.1.8
   NADPH + H+ + (2E)-Octenoyl-CoA <=> NADP + Octanoyl-CoA  (cytosol)
   Genes: amu:Amuc_1190

10. 3-ketoacyl-CoA thiolase (rxn19988_c), EC 2.3.1.16
   3-Oxodecanoyl-CoA + CoA <=> Acetyl-CoA + Octanoyl-CoA  (cytosol)
   Genes: lil:LA_4114 or lil:LA_2689

11. 3-ketoacyl-CoA thiolase (rxn19979_c), EC 2.3.1.155, 2.3.1.16
   3-Oxopalmitoyl-CoA + CoA <=> Acetyl-CoA + Myristoyl-CoA  (cytosol)
   Genes: lil:LA_4114 or lil:LA_2689

12. 3-ketoacyl-CoA thiolase (rxn19986_c), EC 2.3.1.16
   3-Oxotetradecanoyl-CoA + CoA <=> Acetyl-CoA + Lauroyl-CoA  (cytosol)
   Genes: lil:LA_4114 or lil:LA_2689

13. NADPH-dependent trans-2-enoyl-CoA reductase (rxn38811_c), EC 1.3.1.38, 1.3.1.8
   NADP + Lauroyl-CoA <=> NADPH + H+ + (2E)-Dodecenoyl-CoA  (cytosol)
   Genes: amu:Amuc_1190

14. Enoyl-Coa Hydratase (C12:0) (rxn34731_c), EC 4.2.1.17, 4.2.1.74
   (S)-3-Hydroxydodecanoyl-CoA <=> H2O + (2E)-Dodecenoyl-CoA  (cytosol)
   Genes: lil:LA_1032 or lie:LIF_A2699 or lis:LIL_10573

15. Trans-Tetradec-2-Enoyl-Coa Reductase (rxn32850_c), EC 1.3.1.38, 1.3.1.8
   NADPH + H+ + (2E)-Tetradecenoyl-CoA <=> NADP + Myristoyl-CoA  (cytosol)
   Genes: amu:Amuc_1190

16. Trans-Dec-2-Enoyl-Coa Reductase (rxn32093_c), EC 1.3.1.38, 1.3.1.8
   NADPH + H+ + (2E)-Decenoyl-CoA <=> NADP + Decanoyl-CoA  (cytosol)
   Genes: amu:Amuc_1190

17. 3-Hydroxyacyl-Coa Dehydrogenase (C16:0) (rxn34739_c), EC 1.1.1.211, 1.1.1.35
   NADH + H+ + 3-Oxopalmitoyl-CoA <=> NAD + (S)-3-Hydroxyhexadecanoyl-CoA  (cytosol)
   Genes: vcp:H9L18_12175

18. Enoyl-Coa Hydratase (C16:0) (rxn34733_c), EC 4.2.1.17, 4.2.1.74
   (S)-3-Hydroxyhexadecanoyl-CoA <=> H2O + (2E)-Hexadecenoyl-CoA  (cytosol)
   Genes: lil:LA_1032 or lie:LIF_A2699 or lis:LIL_10573

19. Hexadecanoyl-Coa:Nadp+ Trans-2-Oxidoreductase; (rxn33082_c), EC 1.3.1.38, 1.3.1.8
   NADPH + H+ + (2E)-Hexadecenoyl-CoA <=> NADP + Palmitoyl-CoA  (cytosol)
   Genes: amu:Amuc_1190

20. Palmitoyl-Coa Deacylase (rxn20503_c), EC 3.1.2.2, 3.1.2.22
   H2O + Palmitoyl-CoA => CoA + H+ + Palmitate  (cytosol)
   Genes: hhy:Halhy_3688 or thec:FFX45_12040 or tpx:Turpa_1461

21. 3-Hydroxyacyl-Coa Dehydrogenase (C10:0) (rxn34736_c), EC 1.1.1.211, 1.1.1.35
   NADH + H+ + 3-Oxodecanoyl-CoA <=> NAD + (S)-Hydroxydecanoyl-CoA  (cytosol)
   Genes: vcp:H9L18_12175

22. Enoyl-Coa Hydratase (C10:0) (rxn34730_c), EC 4.2.1.17, 4.2.1.74
   (S)-Hydroxydecanoyl-CoA <=> H2O + (2E)-Decenoyl-CoA  (cytosol)
   Genes: lil:LA_1032 or lie:LIF_A2699 or lis:LIL_10573

23. 3-Hydroxyacyl-Coa Dehydrogenase (C12:0) (rxn34737_c), EC 1.1.1.211, 1.1.1.35
   NADH + H+ + 3-Oxododecanoyl-CoA <=> NAD + (S)-3-Hydroxydodecanoyl-CoA  (cytosol)
   Genes: vcp:H9L18_12175

24. 3-Hydroxyacyl-Coa Dehydrogenase (C14:0) (rxn34738_c), EC 1.1.1.211, 1.1.1.35
   NADH + H+ + 3-Oxotetradecanoyl-CoA <=> NAD + (S)-3-Hydroxytetradecanoyl-CoA  (cytosol)
   Genes: vcp:H9L18_12175

25. Enoyl-Coa Hydratase (C14:0) (rxn34732_c), EC 4.2.1.17, 4.2.1.74
   (S)-3-Hydroxytetradecanoyl-CoA <=> H2O + (2E)-Tetradecenoyl-CoA  (cytosol)
   Genes: lil:LA_1032 or lie:LIF_A2699 or lis:LIL_10573